EMBL GEMs Allobaculum stercoricanis DSM 13633: Membrane Lipid Metabolism
Organism: Allobaculum stercoricanis DSM 13633
32 reactions and 5 genes.
The model file names no subsystems; reactions are grouped by the subsystem or pathway that their identifiers have in BiGG, VMH, KEGG or MetaCyc, so a group may be only a fragment of its pathway.

reaction | equation | compartment | EC | gene rule | PMID
ACACT1r: Acetyl-CoA C-acetyltransferase | 2 Acetyl-CoA ⇌ Acetoacetyl-CoA + Coenzyme A | cytosol | 2.3.1.9 | ALLST_RS0104035 [WP_019892793_1] | -
HACD1: 3-hydroxyacyl-CoA dehydrogenase (acetoacetyl-CoA) | Acetoacetyl-CoA + H+ + Nicotinamide adenine dinucleotide - reduced ⇌ (S)-3-Hydroxybutanoyl-CoA + Nicotinamide adenine dinucleotide | cytosol | 1.1.1.35 | ALLST_RS0104055 [WP_019892799_1] | -
ECOAH1: 3-hydroxyacyl-CoA dehydratase (3-hydroxybutanoyl-CoA) | (S)-3-Hydroxybutanoyl-CoA ⇌ Crotonoyl-CoA + H2O | cytosol | 4.2.1.55 | ALLST_RS0104060 [WP_019892801_1] | -
ACOAD1f: Acyl-CoA dehydrogenase (butanoyl-CoA) | Butanoyl-CoA + Flavin adenine dinucleotide oxidized ⇌ Crotonoyl-CoA + Flavin adenine dinucleotide reduced | cytosol | 1.3.99.3 | ALLST_RS0104040 [WP_019892794_1] | -
ACACT6r: Acetyl-CoA C-acyltransferase (dodecanoyl-CoA) (r) | Acetyl-CoA + Dodecanoyl-CoA (n-C12:0CoA) ⇌ 3-Oxotetradecanoyl-CoA + Coenzyme A | cytosol | 2.3.1.9 | - | -
HACD6: 3-hydroxyacyl-CoA dehydrogenase (3-oxotetradecanoyl-CoA) | 3-Oxotetradecanoyl-CoA + H+ + Nicotinamide adenine dinucleotide - reduced ⇌ (S)-3-Hydroxytetradecanoyl-CoA + Nicotinamide adenine dinucleotide | cytosol | 1.1.1.35 | ALLST_RS0104055 [WP_019892799_1] | -
ECOAH6: 3-hydroxyacyl-CoA dehydratase (3-hydroxytetradecanoyl-CoA) | (S)-3-Hydroxytetradecanoyl-CoA ⇌ H2O + Trans-Tetradec-2-enoyl-CoA | cytosol | 4.2.1.74 | ALLST_RS0104060 [WP_019892801_1] | -
ACOAD6f: Acyl-CoA dehydrogenase (tetradecanoyl-CoA) | Flavin adenine dinucleotide oxidized + Tetradecanoyl-CoA (n-C14:0CoA) ⇌ Flavin adenine dinucleotide reduced + Trans-Tetradec-2-enoyl-CoA | cytosol | 1.3.99.3 | ALLST_RS0104040 [WP_019892794_1] | -
CTECOAI6: 3-cis-2-trans-enoyl-CoA isomerase | Tetradecenoyl-CoA (n-C14:1CoA) ⇌ Trans-Tetradec-2-enoyl-CoA | cytosol | 5.3.3.8 | ALLST_RS0104060 [WP_019892801_1] | -
ACOAD2f: Acyl-CoA dehydrogenase (hexanoyl-CoA) | Flavin adenine dinucleotide oxidized + Hexanoyl-CoA (n-C6:0CoA) ⇌ Flavin adenine dinucleotide reduced + Trans-Hex-2-enoyl-CoA | cytosol | 1.3.99.3 | ALLST_RS0104040 [WP_019892794_1] | -
ECOAH2: 3-hydroxyacyl-CoA dehydratase (3-hydroxyhexanoyl-CoA) | (S)-3-Hydroxyhexanoyl-CoA ⇌ H2O + Trans-Hex-2-enoyl-CoA | cytosol | 4.2.1.74 | ALLST_RS0104060 [WP_019892801_1] | -
ACOAD3f: Acyl-CoA dehydrogenase (octanoyl-CoA) | Flavin adenine dinucleotide oxidized + Octanoyl-CoA (n-C8:0CoA) ⇌ Flavin adenine dinucleotide reduced + Trans-Oct-2-enoyl-CoA | cytosol | 1.3.99.3 | ALLST_RS0104040 [WP_019892794_1] | -
ECOAH3: 3-hydroxyacyl-CoA dehydratase (3-hydroxyoctanoyl-CoA) | (S)-3-Hydroxyoctanoyl-CoA ⇌ H2O + Trans-Oct-2-enoyl-CoA | cytosol | 4.2.1.74 | ALLST_RS0104060 [WP_019892801_1] | -
ACOAD4f: Acyl-CoA dehydrogenase (decanoyl-CoA) | Decanoyl-CoA (n-C10:0CoA) + Flavin adenine dinucleotide oxidized ⇌ Trans-Dec-2-enoyl-CoA + Flavin adenine dinucleotide reduced | cytosol | 1.3.99.3 | ALLST_RS0104040 [WP_019892794_1] | -
ECOAH4: 3-hydroxyacyl-CoA dehydratase (3-hydroxydecanoyl-CoA) | (S)-3-Hydroxydecanoyl-CoA ⇌ Trans-Dec-2-enoyl-CoA + H2O | cytosol | 4.2.1.74 | ALLST_RS0104060 [WP_019892801_1] | -
ACOAD5f: Acyl-CoA dehydrogenase (dodecanoyl-CoA) | Dodecanoyl-CoA (n-C12:0CoA) + Flavin adenine dinucleotide oxidized → Trans-Dodec-2-enoyl-CoA + Flavin adenine dinucleotide reduced | cytosol | 1.3.99.3 | ALLST_RS0104040 [WP_019892794_1] | -
ECOAH5: 3-hydroxyacyl-CoA dehydratase (3-hydroxydodecanoyl-CoA) | (S)-3-Hydroxydodecanoyl-CoA ⇌ Trans-Dodec-2-enoyl-CoA + H2O | cytosol | 4.2.1.74 | ALLST_RS0104060 [WP_019892801_1] | -
ACOAD7f: Acyl-CoA dehydrogenase (hexadecanoyl-CoA) | Flavin adenine dinucleotide oxidized + Palmitoyl-CoA (n-C16:0CoA) ⇌ Flavin adenine dinucleotide reduced + Trans-Hexadec-2-enoyl-CoA | cytosol | 1.3.99.3 | ALLST_RS0104040 [WP_019892794_1] | -
CTECOAI7: 3-cis-2-trans-enoyl-CoA isomerase | Hexadecenoyl-CoA (n-C16:1CoA) ⇌ Trans-Hexadec-2-enoyl-CoA | cytosol | 5.3.3.8 | ALLST_RS0104060 [WP_019892801_1] | -
ECOAH7: 3-hydroxyacyl-CoA dehydratase (3-hydroxyhexadecanoyl-CoA) | (S)-3-Hydroxyhexadecanoyl-CoA ⇌ H2O + Trans-Hexadec-2-enoyl-CoA | cytosol | 4.2.1.74 | ALLST_RS0104060 [WP_019892801_1] | -
ACOAD8f: Acyl-CoA dehydrogenase (octadecanoyl-CoA) | Flavin adenine dinucleotide oxidized + Stearoyl-CoA (n-C18:0CoA) ⇌ Flavin adenine dinucleotide reduced + Trans-Octadec-2-enoyl-CoA | cytosol | - | ALLST_RS0104040 [WP_019892794_1] | -
CTECOAI8: 3-cis-2-trans-enoyl-CoA isomerase | Octadecenoyl-CoA (n-C18:1CoA) ⇌ Trans-Octadec-2-enoyl-CoA | cytosol | 5.3.3.8 | ALLST_RS0104060 [WP_019892801_1] | -
ECOAH8: 3-hydroxyacyl-CoA dehydratase (3-hydroxyoctadecanoyl-CoA) | (S)-3-Hydroxyoctadecanoyl-CoA ⇌ H2O + Trans-Octadec-2-enoyl-CoA | cytosol | 4.2.1.134 | ALLST_RS0104060 [WP_019892801_1] | -
HACD2: 3-hydroxyacyl-CoA dehydrogenase (3-oxohexanoyl-CoA) | 3-Oxohexanoyl-CoA + H+ + Nicotinamide adenine dinucleotide - reduced ⇌ (S)-3-Hydroxyhexanoyl-CoA + Nicotinamide adenine dinucleotide | cytosol | 1.1.1.35 | ALLST_RS0104055 [WP_019892799_1] | -
HACD3: 3-hydroxyacyl-CoA dehydrogenase (3-oxooctanoyl-CoA) | 3-Oxooctanoyl-CoA + H+ + Nicotinamide adenine dinucleotide - reduced ⇌ (S)-3-Hydroxyoctanoyl-CoA + Nicotinamide adenine dinucleotide | cytosol | 1.1.1.35 | ALLST_RS0104055 [WP_019892799_1] | -
HACD4: 3-hydroxyacyl-CoA dehydrogenase (3-oxodecanoyl-CoA) | 3-Oxodecanoyl-CoA + H+ + Nicotinamide adenine dinucleotide - reduced ⇌ (S)-3-Hydroxydecanoyl-CoA + Nicotinamide adenine dinucleotide | cytosol | 1.1.1.35 | ALLST_RS0104055 [WP_019892799_1] | -
HACD5: 3-hydroxyacyl-CoA dehydrogenase (3-oxododecanoyl-CoA) | 3-Oxododecanoyl-CoA + H+ + Nicotinamide adenine dinucleotide - reduced ⇌ (S)-3-Hydroxydodecanoyl-CoA + Nicotinamide adenine dinucleotide | cytosol | 1.1.1.35 | ALLST_RS0104055 [WP_019892799_1] | -
HACD7: 3-hydroxyacyl-CoA dehydrogenase (3-oxohexadecanoyl-CoA) | 3-Oxohexadecanoyl-CoA + H+ + Nicotinamide adenine dinucleotide - reduced ⇌ (S)-3-Hydroxyhexadecanoyl-CoA + Nicotinamide adenine dinucleotide | cytosol | 1.1.1.35 | ALLST_RS0104055 [WP_019892799_1] | -
CDAPPA_EC: CDP-Diacylglycerol pyrophostatase (Ecoli) | H2O + 0.02 CDPdiacylglycerol (E coli) → CMP + 2 H+ + 0.02 Phosphatidate (E.coli) | cytosol | - | - | -
DASYN_EC: CDP-Diacylglycerol synthetase (Ecoli) | CTP + H+ + 0.02 Phosphatidate (E.coli) ⇌ Diphosphate + 0.02 CDPdiacylglycerol (E coli) | cytosol | - | ALLST_RS0105985 [WP_019893200_1] | -
HACD8: 3-hydroxyacyl-CoA dehydrogenase (3-oxooctadecanoyl-CoA), peroxisomal | 3-Oxooctadecanoyl-CoA + H+ + Nicotinamide adenine dinucleotide - reduced ⇌ (S)-3-Hydroxyoctadecanoyl-CoA + Nicotinamide adenine dinucleotide | cytosol | 1.1.1.35 | ALLST_RS0104055 [WP_019892799_1] | -
HACD8i: 3-hydroxyacyl-CoA dehydrogenase (3-oxooctadecanoyl-CoA) | (S)-3-Hydroxyoctadecanoyl-CoA + Nicotinamide adenine dinucleotide → 3-Oxooctadecanoyl-CoA + H+ + Nicotinamide adenine dinucleotide - reduced | cytosol | 1.1.1.35 | - | -